One subsystem of AGORA2 Enterococcus faecalis SF21521, a genome-scale metabolic model of Enterococcus faecalis SF21521, version 2.01: 10 reactions and 11 genes.

1. 1,4-beta-D-Glucan glucohydrolase, EC 3.2.1.21
   cellobiose + Water => 2 D-glucose  (cytosol)
   Genes: UMU_RS10335 or UMU_RS08925 or UMU_RS07770 or UMU_RS08950

2. beta-glucosidase (methyl-alpha-D-glucoside), EC 3.2.1.21
   Water + alpha-Methyl-D-glucoside <=> D-glucose + methanol  (cytosol)
   Genes: UMU_RS07770 or UMU_RS08950 or UMU_RS10335 or UMU_RS08925

3. beta-glucosidase, EC 3.2.1.21
   Water + beta-Methylglucoside <=> D-glucose + methanol  (cytosol)
   Genes: UMU_RS08925 or UMU_RS10335 or UMU_RS08950 or UMU_RS07770

4. Maltose phosphorylase, EC 2.4.1.8
   Maltose + hydrogenphosphate <=> beta D-Glucose 1-phosphate + D-glucose  (cytosol)
   Genes: UMU_RS07140 and unknown gene

5. alpha,alpha-Trehalose:orthophosphate beta-D-glucosyltransferase, EC 2.4.1.64
   hydrogenphosphate + Trehalose <=> beta D-Glucose 1-phosphate + D-glucose  (cytosol)
   Genes: UMU_RS07140 and unknown gene

6. beta-fructofuranosidase, EC 3.2.1.26
   Water + Sucrose 6-phosphate => D-Fructose + D-Glucose 6-phosphate  (cytosol)

7. trehalose 6-phosphate:phosphate b-D-glucosyltransferase, EC 2.4.1.216
   hydrogenphosphate + alpha,alpha-Trehalose 6-phosphate <=> D-Glucose 1-phosphate + D-Glucose 6-phosphate  (cytosol)
   Genes: UMU_RS17030

8. Alpha-Glucosidase, EC 3.2.1.20
   Water + Maltose => 2 D-glucose  (cytosol)
   Genes: UMU_RS09425 or UMU_RS16485

9. maltose-6-phosphate hydrolase, EC 3.2.1.122
   Water + Maltose 6-phosphate => D-Glucose 6-phosphate + D-glucose  (cytosol)

10. maltose O-acetyltransferase, EC 2.3.1.79
   Acetyl-CoA + Maltose <=> Acetyl-maltose + Coenzyme A  (cytosol)
   Genes: UMU_RS08075 or UMU_RS18880 or UMU_RS16140

Subsystem: Starch and sucrose metabolism